Pathway: Streptomycin biosynthesis - Acinetobacter baumannii BJAB07104
KEGG pathway abj00521
Organism: Acinetobacter baumannii BJAB07104 (Prokaryotes > Bacteria > other Gammaproteobacteria > Acinetobacter)
Projected from a reference pathway through KEGG orthologs, so not all of it need apply to this organism.
Class: Metabolism > Biosynthesis of other secondary metabolites

[Reactions]
  D-Glucose 1-phosphate <=> D-Glucose 6-phosphate (R08639, EC 5.4.2.2). Catalysed by phosphomannomutase / phosphoglucomutase: BJAB07104_00889.
  1D-myo-Inositol 3-phosphate => myo-Inositol. 1D-myo-Inositol 3-phosphate + H2O <=> myo-Inositol + Orthophosphate (R01187, EC 3.1.3.25). Catalysed by myo-inositol-1(or 4)-monophosphatase: BJAB07104_03393.
